model_aferrooxidans_new (ruirnunes/MicrobialCommunity): Steroid hormone biosynthesis
Organism: an organism or community that the file does not name
11 reactions and 1 gene.

1. Estradiol-17beta + NADP+ <=> Estrone + NADPH + H+, EC 1.1.1.62, 1.1.1.51
   NADP+ + Estradiol-17beta <-> H+ + Estrone + NADPH  (inside)
   Genes: ACU53665

2. Estradiol-17beta + NAD+ <=> Estrone + NADH + H+, EC 1.1.1.62, 1.1.1.51
   NAD+ + Estradiol-17beta <-> H+ + Estrone + NADH  (inside)
   Genes: ACU53665

3. Estriol + NAD+ <=> 16alpha-Hydroxyestrone + NADH + H+, EC 1.1.1.62
   NAD+ + Estriol <-> 16alpha-Hydroxyestrone + H+ + NADH  (inside)
   Genes: ACU53665

4. Estriol + NADP+ <=> 16alpha-Hydroxyestrone + NADPH + H+, EC 1.1.1.62
   NADP+ + Estriol <-> 16alpha-Hydroxyestrone + H+ + NADPH  (inside)
   Genes: ACU53665

5. 11beta,17beta-Dihydroxy-4-androsten-3-one + NAD+ <=> 11beta-Hydroxyandrost-4-ene-3,17-dione + NADH + H+, EC 1.1.1.62
   NAD+ + 11beta,17beta-Dihydroxy-4-androsten-3-one <-> H+ + 11beta-Hydroxyandrost-4-ene-3,17-dione + NADH  (inside)
   Genes: ACU53665

6. 11beta,17beta-Dihydroxy-4-androsten-3-one + NADP+ <=> 11beta-Hydroxyandrost-4-ene-3,17-dione + NADPH + H+, EC 1.1.1.62
   NADP+ + 11beta,17beta-Dihydroxy-4-androsten-3-one <-> H+ + 11beta-Hydroxyandrost-4-ene-3,17-dione + NADPH  (inside)
   Genes: ACU53665

7. Cortolone + NAD+ <=> Tetrahydrocortisone + NADH + H+, EC 1.1.1.53
   NAD+ + Cortolone <-> H+ + Tetrahydrocortisone + NADH  (inside)
   Genes: ACU53665

8. Testosterone + NAD+ <=> Androstenedione + NADH + H+, EC 1.1.1.51, 1.1.1.239
   Testosterone + NAD+ <-> H+ + Androstenedione + NADH  (inside)
   Genes: ACU53665

9. 3alpha,20alpha,21-Trihydroxy-5beta-pregnan-11-one + NAD+ <=> 3alpha,21-Dihydroxy-5beta-pregnane-11,20-dione + NADH + H+, EC 1.1.1.53
   NAD+ + 3alpha,20alpha,21-Trihydroxy-5beta-pregnan-11-one <-> H+ + NADH + 3alpha,21-Dihydroxy-5beta-pregnane-11,20-dione  (inside)
   Genes: ACU53665

10. Cortol + NAD+ <=> Urocortisol + NADH + H+, EC 1.1.1.53
   Cortol + NAD+ <-> H+ + NADH + Urocortisol  (inside)
   Genes: ACU53665

11. Pregnanediol + NAD+ <=> Pregnanolone + NADH + H+, EC 1.1.1.53
   NAD+ + Pregnanediol <-> H+ + Pregnanolone + NADH  (inside)
   Genes: ACU53665